AGORA2 Salmonella enterica subsp enterica serovar Newport str SH111077: Vitamin B6 metabolism
Organism: Salmonella enterica subsp enterica serovar Newport str SH111077
15 reactions and 21 genes.

reaction | equation | compartment | EC | gene rule | PMID
E4PD: Erythrose 4-phosphate dehydrogenase | D-Erythrose 4-phosphate + H2O + NAD+ <-> 4-Phospho-D-erythronate + 2 H+ + NADH | cytosol | 1.2.1.72 | G206_RS35010 or (G206_RS40205 or WP_000218338.1) | -
PERD: Erythronate 4-phosphate (4per) dehydrogenase | 4-Phospho-D-erythronate + NAD+ <-> H+ + NADH + 2-Oxo-3-hydroxy-4-phosphobutanoate | cytosol | 1.1.1.290 | 1275974.3.2838_3.peg or 1275974.3.3316_4.peg | -
OHPBAT: O-Phospho-4-hydroxy-L-threonine:2-oxoglutarate aminotransferase | L-glutamate + 2-Oxo-3-hydroxy-4-phosphobutanoate <-> 2-Oxoglutarate + O-Phospho-4-hydroxy-L-threonine | cytosol | 2.6.1.52 | 1275974.3.1863.peg | -
4HTHRS: 4-Hydroxy-L-threonine synthase | H2O + O-Phospho-4-hydroxy-L-threonine -> 4-Hydroxy-L-threonine + phosphate | cytosol | 4.2.3.1 | G206_RS30395 or WP_000781110.1 | -
PHTHRDH: NAD-dependent threonine 4-phosphate dehydrogenase | NAD+ + O-Phospho-4-hydroxy-L-threonine <-> 2-Amino-3-oxo-4-phosphonooxybutyrate + H+ + NADH | cytosol | 1.1.1.262 | 1275974.3.3793_6.peg | -
AMOPBHL: 4-hydroxythreonine-4-phosphate dehydrogenase | 2-Amino-3-oxo-4-phosphonooxybutyrate + H+ -> 3-Amino-2-oxopropyl phosphate + CO2 | cytosol | 1.1.1.262 | G206_RS42355 or G206_RS42740 | -
PDX5PSYN: pyridoxine 5-phosphate synthase | 3-Amino-2-oxopropyl phosphate + 1-deoxy-D-xylulose 5-phosphate -> 2 H2O + H+ + Pyridoxine 5-phosphate + phosphate | cytosol | 2.6.99.2 | 1275974.3.2623.peg | -
PDX5PO: Pyridoxine 5-Phosphate Oxidase | O2 + Pyridoxine 5-phosphate -> Hydrogen peroxide + Pyridoxal 5-phosphate | cytosol | 1.4.3.5 | 1275974.3.2380.peg | -
PYDXPP: Pyridoxal 5-Phosphate Phosphatase | H2O + Pyridoxal 5-phosphate -> phosphate + Pyridoxal | cytosol | 3.1.3.74 | 1275974.3.3096_16.peg | -
PYDXK: Pyridoxal Kinase | ATP + Pyridoxal -> ADP + H+ + Pyridoxal 5-phosphate | cytosol | 2.7.1.35 | 1275974.3.2382_11.peg or 1275974.3.2772_11.peg | -
PDX5PO2: pyridoxine 5-phosphate oxidase (anaerboic | NAD+ + Pyridoxine 5-phosphate -> H+ + NADH + Pyridoxal 5-phosphate | cytosol | 1.4.3.5 | - | -
POTOR: 4-(phosphonooxy)threonine:NAD oxidoreductase | NAD+ + O-Phospho-4-hydroxy-L-threonine <-> 3-Amino-2-oxopropyl phosphate + CO2 + NADH | cytosol | - | G206_RS42740 or G206_RS42355 | -
PYDAMK: Pyridoxamine Kinase | ATP + Pyridoxamine -> ADP + H+ + Pyridoxamine 5-phosphate | cytosol | 2.7.1.35 | (G206_RS37605 or G206_RS35785) or (G206_RS30390 or WP_000241685.1) | -
PYAM5POr: Pyridoxamine 5-Phosphate Oxidase | H2O + O2 + Pyridoxamine 5-phosphate -> Hydrogen peroxide + Ammonium + Pyridoxal 5-phosphate | cytosol | 1.4.3.5 | G206_RS35775 | -
PYDXNK: Pyridoxine Kinase | ATP + Pyridoxine -> ADP + H+ + Pyridoxine 5-phosphate | cytosol | 2.7.1.35 | (G206_RS35785 or G206_RS37605) or (G206_RS30390 or WP_000241685.1) | -

Genes: G206_RS30395, WP_000781110.1, G206_RS42355, G206_RS42740, G206_RS35010, G206_RS40205, WP_000218338.1, 1275974.3.1863.peg, 1275974.3.2380.peg, 1275974.3.2623.peg, 1275974.3.2838_3.peg, 1275974.3.3316_4.peg, 1275974.3.3793_6.peg, G206_RS35775, G206_RS37605, G206_RS35785, G206_RS30390, WP_000241685.1, 1275974.3.2382_11.peg, 1275974.3.2772_11.peg, 1275974.3.3096_16.peg